One subsystem of Model Exported from COBRA Toolbox (emilpaulitz/PCM), a genome-scale metabolic model of an organism or community that the file does not name: 5 reactions and 6 genes.

1. GCEA kinase, EC 2.7.1.31
   Adenosine 5-triphosphate + Glycerate -> Adenosine 5-diphosphate + H+, proton + 3-Phosphoglycerate  (chloroplast)
   Genes: ATYo_0_1G72500
   KEGG R01514

2. RuBisCO, EC 4.1.1.39
   O2, oxygen + Ribulose 1,5-bisphosphate + 3 rubisco carboxylation/oxygenation constraint -> 2 H+, proton + 3-Phosphoglycerate + 2-Phosphoglycolate  (chloroplast)
   Genes: ATYo_0_1G59880 and AtCg00490
   KEGG R03140

3. 2-phosphoglycolate phosphohydrolase, EC 3.1.3.18
   H2O, water + 2-Phosphoglycolate -> Orthophosphate + Glycolate  (chloroplast)
   Genes: ATYo_0_5G36690

4. RuBisCO, EC 4.1.1.39
   O2, oxygen + Ribulose 1,5-bisphosphate + 3 rubisco carboxylation/oxygenation constraint -> 2 H+, proton + 3-Phosphoglycerate + 2-Phosphoglycolate  (chloroplast)
   Genes: ATYo_0_5G38050 and AtCg00490
   KEGG R03140

5. RuBisCO, EC 4.1.1.39
   O2, oxygen + Ribulose 1,5-bisphosphate + 3 rubisco carboxylation/oxygenation constraint -> 2 H+, proton + 3-Phosphoglycerate + 2-Phosphoglycolate  (chloroplast)
   Genes: ATYo_0_5G38060 and AtCg00490
   KEGG R03140

Subsystem: MetaCyc:photorespiration I